A KEGG organism pathway
Organism: Enterobacter cloacae subsp. dissolvens SDM (Prokaryotes > Bacteria > Enterobacteria > Enterobacter)
Genes are placed on KEGG's reference pathway by orthology. The organism may not use every step.
Only part of this genome's gene assignments is listed here.

[Reaction sequence 1 (genes listed for only part of it)]
1) Palmitoyl-CoA => trans-Hexadec-2-enoyl-CoA. Palmitoyl-CoA + FAD <=> trans-Hexadec-2-enoyl-CoA + FADH2 (R01279, EC 1.3.99.-). Catalysed by acyl-CoA dehydrogenase: fadE (A3UG_04455).
2) trans-Hexadec-2-enoyl-CoA <=> (S)-3-Hydroxyhexadecanoyl-CoA. (S)-3-Hydroxyhexadecanoyl-CoA <=> trans-Hexadec-2-enoyl-CoA + H2O (R04738, EC 4.2.1.17). Catalysed by enoyl-CoA hydratase: A3UG_10365; 3-hydroxyacyl-CoA dehydrogenase / enoyl-CoA hydratase / 3-hydroxybutyryl-CoA epimerase: fadJ (A3UG_16295); 3-hydroxyacyl-CoA dehydrogenase / enoyl-CoA hydratase / 3-hydroxybutyryl-CoA epimerase / enoyl-CoA isomerase: fadB (A3UG_21950).
3) (S)-3-Hydroxyhexadecanoyl-CoA <=> 3-Oxopalmitoyl-CoA. (S)-3-Hydroxyhexadecanoyl-CoA + NAD+ <=> 3-Oxopalmitoyl-CoA + NADH + H+ (R04737, EC 1.1.1.35). Catalysed by 3-hydroxyacyl-CoA dehydrogenase / enoyl-CoA hydratase / 3-hydroxybutyryl-CoA epimerase: fadJ; 3-hydroxyacyl-CoA dehydrogenase / enoyl-CoA hydratase / 3-hydroxybutyryl-CoA epimerase / enoyl-CoA isomerase: fadB.
4) 3-Oxopalmitoyl-CoA <=> Tetradecanoyl-CoA + Acetyl-CoA. Tetradecanoyl-CoA + Acetyl-CoA <=> CoA + 3-Oxopalmitoyl-CoA (R03991, EC 2.3.1.16). Catalysed by acetyl-CoA acyltransferase: fadI (A3UG_16300), fadA (A3UG_21955).
5) Tetradecanoyl-CoA => trans-Tetradec-2-enoyl-CoA. Tetradecanoyl-CoA + FAD <=> trans-Tetradec-2-enoyl-CoA + FADH2 (R03990, EC 1.3.99.-). Catalysed by acyl-CoA dehydrogenase: fadE.
6) trans-Tetradec-2-enoyl-CoA <=> (S)-3-Hydroxytetradecanoyl-CoA. (S)-3-Hydroxytetradecanoyl-CoA <=> trans-Tetradec-2-enoyl-CoA + H2O (R04740, EC 4.2.1.17). Catalysed by enoyl-CoA hydratase: A3UG_10365; 3-hydroxyacyl-CoA dehydrogenase / enoyl-CoA hydratase / 3-hydroxybutyryl-CoA epimerase: fadJ; 3-hydroxyacyl-CoA dehydrogenase / enoyl-CoA hydratase / 3-hydroxybutyryl-CoA epimerase / enoyl-CoA isomerase: fadB.
7) (S)-3-Hydroxytetradecanoyl-CoA <=> 3-Oxotetradecanoyl-CoA. (S)-3-Hydroxytetradecanoyl-CoA + NAD+ <=> 3-Oxotetradecanoyl-CoA + NADH (R04739, EC 1.1.1.35). Catalysed by 3-hydroxyacyl-CoA dehydrogenase / enoyl-CoA hydratase / 3-hydroxybutyryl-CoA epimerase: fadJ; 3-hydroxyacyl-CoA dehydrogenase / enoyl-CoA hydratase / 3-hydroxybutyryl-CoA epimerase / enoyl-CoA isomerase: fadB.
8) 3-Oxotetradecanoyl-CoA <=> Lauroyl-CoA + Acetyl-CoA. Lauroyl-CoA + Acetyl-CoA <=> CoA + 3-Oxotetradecanoyl-CoA (R03858, EC 2.3.1.16). Catalysed by acetyl-CoA acyltransferase: fadI, fadA.
9) Lauroyl-CoA => 2-trans-Dodecenoyl-CoA. Lauroyl-CoA + FAD <=> 2-trans-Dodecenoyl-CoA + FADH2 (R03857, EC 1.3.99.-). Catalysed by acyl-CoA dehydrogenase: fadE.
10) 2-trans-Dodecenoyl-CoA <=> (S)-3-Hydroxydodecanoyl-CoA. (S)-3-Hydroxydodecanoyl-CoA <=> 2-trans-Dodecenoyl-CoA + H2O (R04170, EC 4.2.1.17). Catalysed by enoyl-CoA hydratase: A3UG_10365; 3-hydroxyacyl-CoA dehydrogenase / enoyl-CoA hydratase / 3-hydroxybutyryl-CoA epimerase: fadJ; 3-hydroxyacyl-CoA dehydrogenase / enoyl-CoA hydratase / 3-hydroxybutyryl-CoA epimerase / enoyl-CoA isomerase: fadB.
11) (S)-3-Hydroxydodecanoyl-CoA <=> 3-Oxododecanoyl-CoA. (S)-3-Hydroxydodecanoyl-CoA + NAD+ <=> 3-Oxododecanoyl-CoA + NADH + H+ (R04741, EC 1.1.1.35). Catalysed by 3-hydroxyacyl-CoA dehydrogenase / enoyl-CoA hydratase / 3-hydroxybutyryl-CoA epimerase: fadJ; 3-hydroxyacyl-CoA dehydrogenase / enoyl-CoA hydratase / 3-hydroxybutyryl-CoA epimerase / enoyl-CoA isomerase: fadB.
12) 3-Oxododecanoyl-CoA <=> Decanoyl-CoA + Acetyl-CoA. Decanoyl-CoA + Acetyl-CoA <=> CoA + 3-Oxododecanoyl-CoA (R04742, EC 2.3.1.16). Catalysed by acetyl-CoA acyltransferase: fadI, fadA.
13) Decanoyl-CoA => trans-Dec-2-enoyl-CoA. Decanoyl-CoA + FAD <=> trans-Dec-2-enoyl-CoA + FADH2 (R04754, EC 1.3.99.-). Catalysed by acyl-CoA dehydrogenase: fadE.
14) trans-Dec-2-enoyl-CoA <=> (S)-Hydroxydecanoyl-CoA. (S)-Hydroxydecanoyl-CoA <=> trans-Dec-2-enoyl-CoA + H2O (R04744, EC 4.2.1.17). Catalysed by enoyl-CoA hydratase: A3UG_10365; 3-hydroxyacyl-CoA dehydrogenase / enoyl-CoA hydratase / 3-hydroxybutyryl-CoA epimerase: fadJ; 3-hydroxyacyl-CoA dehydrogenase / enoyl-CoA hydratase / 3-hydroxybutyryl-CoA epimerase / enoyl-CoA isomerase: fadB.
15) (S)-Hydroxydecanoyl-CoA <=> 3-Oxodecanoyl-CoA. Reaction R04743.
16) 3-Oxodecanoyl-CoA <=> Octanoyl-CoA + Acetyl-CoA. Octanoyl-CoA + Acetyl-CoA <=> CoA + 3-Oxodecanoyl-CoA (R03778, EC 2.3.1.16). Catalysed by acetyl-CoA acyltransferase: fadI, fadA.
17) Octanoyl-CoA => trans-Oct-2-enoyl-CoA. Octanoyl-CoA + FAD <=> trans-Oct-2-enoyl-CoA + FADH2 (R03777, EC 1.3.99.-). Catalysed by acyl-CoA dehydrogenase: fadE.
18) trans-Oct-2-enoyl-CoA <=> (S)-3-Hydroxyoctanoyl-CoA. (S)-3-Hydroxyoctanoyl-CoA <=> trans-Oct-2-enoyl-CoA + H2O (R04746, EC 4.2.1.17). Catalysed by enoyl-CoA hydratase: A3UG_10365; 3-hydroxyacyl-CoA dehydrogenase / enoyl-CoA hydratase / 3-hydroxybutyryl-CoA epimerase: fadJ; 3-hydroxyacyl-CoA dehydrogenase / enoyl-CoA hydratase / 3-hydroxybutyryl-CoA epimerase / enoyl-CoA isomerase: fadB.
19) (S)-3-Hydroxyoctanoyl-CoA <=> 3-Oxooctanoyl-CoA. (S)-3-Hydroxyoctanoyl-CoA + NAD+ <=> 3-Oxooctanoyl-CoA + NADH + H+ (R04745, EC 1.1.1.35). Catalysed by 3-hydroxyacyl-CoA dehydrogenase / enoyl-CoA hydratase / 3-hydroxybutyryl-CoA epimerase: fadJ; 3-hydroxyacyl-CoA dehydrogenase / enoyl-CoA hydratase / 3-hydroxybutyryl-CoA epimerase / enoyl-CoA isomerase: fadB.
20) 3-Oxooctanoyl-CoA <=> Hexanoyl-CoA + Acetyl-CoA. Hexanoyl-CoA + Acetyl-CoA <=> CoA + 3-Oxooctanoyl-CoA (R04747, EC 2.3.1.16). Catalysed by acetyl-CoA acyltransferase: fadI, fadA.
21) Hexanoyl-CoA => trans-Hex-2-enoyl-CoA. Hexanoyl-CoA + FAD <=> trans-Hex-2-enoyl-CoA + FADH2 (R04751, EC 1.3.99.-). Catalysed by acyl-CoA dehydrogenase: fadE.
22) trans-Hex-2-enoyl-CoA <=> (S)-Hydroxyhexanoyl-CoA. (S)-Hydroxyhexanoyl-CoA <=> trans-Hex-2-enoyl-CoA + H2O (R04749, EC 4.2.1.17). Catalysed by enoyl-CoA hydratase: A3UG_10365; 3-hydroxyacyl-CoA dehydrogenase / enoyl-CoA hydratase / 3-hydroxybutyryl-CoA epimerase: fadJ; 3-hydroxyacyl-CoA dehydrogenase / enoyl-CoA hydratase / 3-hydroxybutyryl-CoA epimerase / enoyl-CoA isomerase: fadB.
23) (S)-Hydroxyhexanoyl-CoA <=> 3-Oxohexanoyl-CoA. (S)-Hydroxyhexanoyl-CoA + NAD+ <=> 3-Oxohexanoyl-CoA + NADH + H+ (R04748, EC 1.1.1.35). Catalysed by 3-hydroxyacyl-CoA dehydrogenase / enoyl-CoA hydratase / 3-hydroxybutyryl-CoA epimerase: fadJ; 3-hydroxyacyl-CoA dehydrogenase / enoyl-CoA hydratase / 3-hydroxybutyryl-CoA epimerase / enoyl-CoA isomerase: fadB.
24) 3-Oxohexanoyl-CoA <=> Butanoyl-CoA + Acetyl-CoA. Acetyl-CoA + Butanoyl-CoA <=> CoA + 3-Oxohexanoyl-CoA (R01177, EC 2.3.1.16, 2.3.1.9). Catalysed by acetyl-CoA C-acetyltransferase: A3UG_09235, A3UG_18455; acetyl-CoA acyltransferase: fadI, fadA.
25) Butanoyl-CoA => Crotonoyl-CoA. Butanoyl-CoA + FAD <=> FADH2 + Crotonoyl-CoA (R01175, EC 1.3.99.-). Catalysed by acyl-CoA dehydrogenase: fadE.
26) Crotonoyl-CoA <=> (S)-3-Hydroxybutanoyl-CoA. (S)-3-Hydroxybutanoyl-CoA <=> Crotonoyl-CoA + H2O (R03026, EC 4.2.1.17). Catalysed by enoyl-CoA hydratase: A3UG_10365; 3-hydroxyacyl-CoA dehydrogenase / enoyl-CoA hydratase / 3-hydroxybutyryl-CoA epimerase: fadJ; 3-hydroxyacyl-CoA dehydrogenase / enoyl-CoA hydratase / 3-hydroxybutyryl-CoA epimerase / enoyl-CoA isomerase: fadB.
27) (S)-3-Hydroxybutanoyl-CoA <=> Acetoacetyl-CoA. (S)-3-Hydroxybutanoyl-CoA + NAD+ <=> Acetoacetyl-CoA + NADH + H+ (R01975, EC 1.1.1.35). Catalysed by 3-hydroxyacyl-CoA dehydrogenase / enoyl-CoA hydratase / 3-hydroxybutyryl-CoA epimerase: fadJ; 3-hydroxyacyl-CoA dehydrogenase / enoyl-CoA hydratase / 3-hydroxybutyryl-CoA epimerase / enoyl-CoA isomerase: fadB.
28) Acetoacetyl-CoA <=> Acetyl-CoA. 2 Acetyl-CoA <=> CoA + Acetoacetyl-CoA (R00238, EC 2.3.1.16, 2.3.1.9). Catalysed by acetyl-CoA C-acetyltransferase: A3UG_09235, A3UG_18455; acetyl-CoA acyltransferase: fadI, fadA.

[Further reactions]
- Hexadecanoic acid <=> Palmitoyl-CoA. ATP + Hexadecanoic acid + CoA <=> AMP + Palmitoyl-CoA + Diphosphate (R01280, EC 6.2.1.3). Catalysed by long-chain-fatty-acid---CoA ligase: A3UG_13660.
- (S)-3-Hydroxybutanoyl-CoA <=> (R)-3-Hydroxybutanoyl-CoA (R03276, EC 5.1.2.3). Catalysed by 3-hydroxyacyl-CoA dehydrogenase / enoyl-CoA hydratase / 3-hydroxybutyryl-CoA epimerase: fadJ; 3-hydroxyacyl-CoA dehydrogenase / enoyl-CoA hydratase / 3-hydroxybutyryl-CoA epimerase / enoyl-CoA isomerase: fadB.
- cis,cis-3,6-Dodecadienoyl-CoA <=> trans,cis-Lauro-2,6-dienoyl-CoA (R04756, EC 5.3.3.8). Catalysed by 3-hydroxyacyl-CoA dehydrogenase / enoyl-CoA hydratase / 3-hydroxybutyryl-CoA epimerase / enoyl-CoA isomerase: fadB.
- Primary alcohol <=> Aldehyde. Primary alcohol + NAD+ <=> Aldehyde + NADH + H+ (R00623, EC 1.1.1.1). Catalysed by S-(hydroxymethyl)glutathione dehydrogenase / alcohol dehydrogenase: A3UG_10880; acetaldehyde dehydrogenase / alcohol dehydrogenase: A3UG_13005; alcohol dehydrogenase, propanol-preferring: A3UG_11700.
- Aldehyde <=> Fatty acid. Aldehyde + NAD+ + H2O <=> Fatty acid + NADH + H+ (R00631, EC 1.2.1.3). Catalysed by aldehyde dehydrogenase (NAD+): A3UG_02880.

The pathway described above: Fatty acid degradation - Enterobacter cloacae subsp. dissolvens SDM
KEGG pathway enl00071
Class: Metabolism > Lipid metabolism

[Modules complete in this genome]
- beta-Oxidation, acyl-CoA synthesis (M00086)
- beta-Oxidation (M00087)
